Phenylalanine metabolism - Variovorax sp. PAMC 28711
KEGG pathway vaa00360
Organism: Variovorax sp. PAMC 28711 (Prokaryotes > Bacteria > Betaproteobacteria > Variovorax)
Projected from a reference pathway through KEGG orthologs, so not all of it need apply to this organism.
Class: Metabolism > Amino acid metabolism

Reactions
  trans-Cinnamate => cis-3-(3-Carboxyethenyl)-3,5-cyclohexadiene-1,2-diol. trans-Cinnamate + Oxygen + NADH + H+ <=> cis-3-(3-Carboxyethenyl)-3,5-cyclohexadiene-1,2-diol + NAD+ (R06783, EC 1.14.12.19). Catalysed by 3-phenylpropionate/trans-cinnamate dioxygenase ferredoxin reductase component: AX767_04700.
  2-(1,2-Epoxy-1,2-dihydrophenyl)acetyl-CoA <=> 2-Oxepin-2(3H)-ylideneacetyl-CoA (R09837, EC 5.3.3.18). Catalysed by 2-(1,2-epoxy-1,2-dihydrophenyl)acetyl-CoA isomerase: AX767_11975, AX767_17370, AX767_20755.
  3-Oxo-5,6-dehydrosuberyl-CoA => 5-Carboxy-2-pentenoyl-CoA. 3-Oxo-5,6-dehydrosuberyl-CoA + CoA <=> 5-Carboxy-2-pentenoyl-CoA + Acetyl-CoA (R09839, EC 2.3.1.223). Catalysed by 2-(1,2-epoxy-1,2-dihydrophenyl)acetyl-CoA isomerase: AX767_11975, AX767_17370, AX767_20755.
  5-Carboxy-2-pentenoyl-CoA => (3S)-3-Hydroxyadipyl-CoA. 5-Carboxy-2-pentenoyl-CoA + H2O <=> (3S)-3-Hydroxyadipyl-CoA (R06942, EC 4.2.1.17). Catalysed by enoyl-CoA hydratase: AX767_13595.
  (3S)-3-Hydroxyadipyl-CoA => 3-Oxoadipyl-CoA. (3S)-3-Hydroxyadipyl-CoA + NAD+ <=> 3-Oxoadipyl-CoA + NADH + H+ (R06941, EC 1.1.1.157). Catalysed by 3-hydroxybutyryl-CoA dehydrogenase: AX767_07715, AX767_18980.
  Phenylpropanoate => cis-3-(Carboxy-ethyl)-3,5-cyclo-hexadiene-1,2-diol. Phenylpropanoate + Oxygen + NADH + H+ <=> cis-3-(Carboxy-ethyl)-3,5-cyclo-hexadiene-1,2-diol + NAD+ (R06782, EC 1.14.12.19). Catalysed by 3-phenylpropionate/trans-cinnamate dioxygenase ferredoxin reductase component: AX767_04700.
  Phenyllactate <=> Phenylpyruvate. Phenyllactate + NAD+ <=> Phenylpyruvate + NADH + H+ (R01370, EC 1.1.1.237). Catalysed by hydroxycarboxylate dehydrogenase B: AX767_07380.
  Phenylpyruvate <=> L-Phenylalanine. L-Phenylalanine + 2-Oxoglutarate <=> Phenylpyruvate + L-Glutamate (R00694, EC 2.6.1.57, 2.6.1.9). Catalysed by histidinol-phosphate aminotransferase: AX767_05490, AX767_15550, AX767_18615; aromatic-amino-acid transaminase: AX767_00995.
  D-Phenylalanine => Phenylpyruvate. D-Phenylalanine + H2O + Quinone <=> Phenylpyruvate + Ammonia + Hydroquinone (R01374, EC 1.4.5.1). Catalysed by D-amino-acid dehydrogenase: AX767_08240, AX767_08245, AX767_10220, AX767_17825, AX767_18805.
  Phenylpyruvate => 2-Hydroxyphenylacetate. Phenylpyruvate + Oxygen <=> 2-Hydroxyphenylacetate + CO2 (R01372, EC 1.13.11.27). Catalysed by 4-hydroxyphenylpyruvate dioxygenase: AX767_16690.
  D-Phenylalanine <=> Phenylpyruvate. D-Phenylalanine + 2-Oxoglutarate <=> Phenylpyruvate + D-Glutamate (R01582, EC 2.6.1.21). Catalysed by D-alanine transaminase: AX767_08730.
  2-Phenylacetamide => Phenylacetic acid. 2-Phenylacetamide + H2O <=> Phenylacetic acid + Ammonia (R02540, EC 3.5.1.4). Catalysed by amidase: AX767_07210, AX767_09130, AX767_10905, AX767_17565.
  L-Phenylalanine => 2-Phenylacetamide. L-Phenylalanine + Oxygen <=> 2-Phenylacetamide + CO2 (R00698, EC 1.11.1.21). Catalysed by catalase-peroxidase: AX767_06115.
  L-Phenylalanine => L-Tyrosine. Tetrahydrobiopterin + L-Phenylalanine + Oxygen <=> Dihydrobiopterin + L-Tyrosine + H2O (R01795, EC 1.14.16.1). Catalysed by phenylalanine-4-hydroxylase: AX767_16695.
  Phenyllactate <=> Phenylpyruvate. Phenyllactate + NADP+ <=> Phenylpyruvate + NADPH + H+ (R01371, EC 1.1.1.237). Catalysed by hydroxycarboxylate dehydrogenase B: AX767_07380.
